Alternate Carbon Metabolism in Dorea longicatena DSM 13814
Subsystem of MegaModel for ASV00099;seqs=297837;samples=574 from 1 members (ModelSEED/MicrobiomeNotebooks), a genome-scale metabolic model of Dorea longicatena DSM 13814. It holds 44 reactions and 66 genes.
The model file names no subsystems; reactions are grouped by the subsystem or pathway that their identifiers have in BiGG, VMH, KEGG or MetaCyc, so a group may be only a fragment of its pathway.

reaction | equation | compartment | EC | gene rule | PMID
2-Inosose dehydratase | 2-Inosose → D-2,3-Diketo 4-deoxy-epi-inositol + Water | cytosol | 4.2.1.44 | 411462.6.peg.2260 | -
Arbutin 6-phosphate glucohydrolase | Arbutin 6-phosphate + Water → Hydroquinone + D-Glucose 6-phosphate | cytosol | 3.2.1.86 | 411462.6.peg.1045 or 411462.6.peg.269 | -
Phosphoglucomutase | D-Glucose 1-phosphate ⇌ D-Glucose 6-phosphate | cytosol | 5.4.2.2, 5.4.2.5, 5.4.2.8 | - | -
N-Acetylneuraminate lyase | N-acetylneuraminate → N-acetyl-D-mannosamine + Pyruvate | cytosol | 4.1.3.3 | 411462.6.peg.1621 | -
N-Acetyl-D-Mannosamine Kinase | N-acetyl-D-mannosamine + ATP → N-acetyl-D-mannosamine 6-phosphate(2-) + ADP + proton | cytosol | 2.7.1.60 | 411462.6.peg.1624 | -
N-acetylmannosamine 6-phosphate epimerase | N-acetyl-D-mannosamine 6-phosphate(2-) ⇌ N-acetyl-D-glucosamine 6-phosphate(2-) | cytosol | 5.1.3.9 | 411462.6.peg.1620 | -
N-Acetylglucosamine-6-Phosphate Deacetylase | N-acetyl-D-glucosamine 6-phosphate(2-) + Water → D-Glucosamine 6-phosphate + Acetate | cytosol | 3.5.1.25 | 411462.6.peg.1626 | -
Glucosamine-6-Phosphate Deaminase | D-Glucosamine 6-phosphate + Water → D-Fructose 6-phosphate + Ammonium | cytosol | 3.5.99.6 | 411462.6.peg.1532 or 411462.6.peg.1619 | -
alcohol dehydrogenase (glycerol) | D-Glyceraldehyde + proton + Nicotinamide adenine dinucleotide - reduced ⇌ Glycerol + Nicotinamide adenine dinucleotide | cytosol | 1.1.1.1 | 411462.6.peg.1268 or 411462.6.peg.2202 or 411462.6.peg.531 or 411462.6.peg.63 or 411462.6.peg.631 | -
Glycerol dehydrogenase | Glycerol + Nicotinamide adenine dinucleotide → glycerone + proton + Nicotinamide adenine dinucleotide - reduced | cytosol | 1.1.1.6 | 411462.6.peg.91 and 411462.6.peg.93 | -
Glycerol Kinase | ATP + Glycerol → ADP + Glycerol 3-phosphate + proton | cytosol | 2.7.1.30 | 411462.6.peg.114 | -
glycerol-3-phosphate dehydrogenase (NADP) | Glycerol 3-phosphate + Nicotinamide adenine dinucleotide phosphate → Dihydroxyacetone phosphate + proton + Nicotinamide adenine dinucleotide phosphate - reduced | cytosol | 1.1.1.94 | 411462.6.peg.641 | -
alcohol dehydrogenase (butanol) | butanol + Nicotinamide adenine dinucleotide ⇌ Butanal + proton + Nicotinamide adenine dinucleotide - reduced | cytosol | 1.1.1.- | 411462.6.peg.32 | -
Aldehyde Dehydrogenase (Acetaldehyde, NAD) | Acetaldehyde + Water + Nicotinamide adenine dinucleotide → Acetate + 2 proton + Nicotinamide adenine dinucleotide - reduced | cytosol | 1.2.1.3, 1.2.1.5 | 411462.6.peg.64 | -
Amylomaltase (maltotriose) | Maltose + maltotriose → D-glucose + Maltotetraose | cytosol | 2.4.1.25 | 411462.6.peg.1279 or 411462.6.peg.1701 | -
Amylomaltase (maltotetraose) | Maltose + Maltotetraose → maltopentaose + D-glucose | cytosol | 2.4.1.25 | 411462.6.peg.1279 or 411462.6.peg.1701 | -
Amylomaltase (maltopentaose) | Maltose + maltopentaose → Maltohexaose + D-glucose | cytosol | 2.4.1.25 | 411462.6.peg.1279 or 411462.6.peg.1701 | -
Amylomaltase (maltohexaose) | Maltose + Maltohexaose → maltoheptaose + D-glucose | cytosol | 2.4.1.25 | 411462.6.peg.1279 or 411462.6.peg.1701 | -
L-arabinose isomerase | L-arabinose ⇌ L-Ribulose | cytosol | 5.3.1.4 | 411462.6.peg.2532 | -
L-ribulokinase (L-ribulose) | ATP + L-Ribulose → ADP + proton + L-Ribulose 5-phosphate | cytosol | 2.7.1.16 | 411462.6.peg.2531 | -
L-ribulose-phosphate 4-epimerase | L-Ribulose 5-phosphate ⇌ D-xylulose 5-phosphate(2-) | cytosol | 5.1.3.4 | 411462.6.peg.2290 or 411462.6.peg.2530 | -
6-phospho-beta-glucosidase | 6-Phospho-beta-D-glucosyl-(1,4)-D-glucose + Water → D-Glucose 6-phosphate + D-glucose | cytosol | 3.2.1.86 | 411462.6.peg.1045 or 411462.6.peg.269 | -
2-Deoxy-5-Keto-D-gluconate kinase | ATP + 2-deoxy-5-keto-D-gluconic acid → 6-phosphonato-5-dehydro-2-deoxy-D-gluconate(3-) + ADP + proton | cytosol | 2.7.1.92 | 411462.6.peg.2278 and 411462.6.peg.2280 | -
2-Deoxy-5-keto-D-gluconate 6-phosphate aldolase | 6-phosphonato-5-dehydro-2-deoxy-D-gluconate(3-) → Dihydroxyacetone phosphate + 3-oxopropanoate | cytosol | 4.1.2.29 | 411462.6.peg.2284 | -
beta-fructofuranosidase | Sucrose 6-phosphate + Water → D-Fructose + D-Glucose 6-phosphate | cytosol | 3.2.1.26 | (411462.6.peg.1521 and 411462.6.peg.1563 and 411462.6.peg.2487) or 411462.6.peg.1522 or 411462.6.peg.1655 | -
Hexokinase (D-Fructose:ATP) | ATP + D-Fructose → ADP + D-Fructose 6-phosphate + proton | cytosol | 2.7.1.1, 2.7.1.4 | - | -
fructose-1-phosphate kinase | ATP + D-Fructose 1-phosphate → ADP + D-Fructose 1,6-bisphosphate + proton | cytosol | 2.7.1.56 | 411462.6.peg.1321 | -
a-galactosidase (melibiose) | Melibiose + Water → D-Galactose + D-glucose | cytosol | 3.2.1.22 | 411462.6.peg.1547 | -
b-galactosidase | Lactose + Water → D-Galactose + D-glucose | cytosol | 3.2.1.23 | (411462.6.peg.1573 and 411462.6.peg.1574) or 411462.6.peg.165 or 411462.6.peg.2402 or 411462.6.peg.2525 | -
lacaldehyde reductase (S-propane-1,2-diol forming) | (S)-lactaldehyde + proton + Nicotinamide adenine dinucleotide - reduced ⇌ (S)-propane-1,2-diol + Nicotinamide adenine dinucleotide | cytosol | 1.1.1.77 | 411462.6.peg.1642 | -
Methylmalonyl Coenzyme A Decarboxylase | (S)-methylmalonyl-CoA(5-) + proton → Propanoyl-CoA + Carbon dioxide | cytosol | 4.1.1.9 | 411462.6.peg.1192 | -
Phosphate acetyltransferase | hydrogenphosphate + Propanoyl-CoA → Coenzyme A + Propanoyl phosphate | cytosol | 2.3.1.8 | 411462.6.peg.597 | -
Propionate kinase | Propanoyl phosphate + ADP ⇌ Propionate + ATP | cytosol | 2.7.2.1 | 411462.6.peg.596 | -
2-Oxobutanoate formate lyase | 2-Oxobutanoate + Coenzyme A → Formate + Propanoyl-CoA | cytosol | 2.3.1.54 | 411462.6.peg.169 or 411462.6.peg.2764 or 411462.6.peg.653 | -
Phosphofructokinase | D-Tagatose 6-phosphate + ATP → D-Tagatose 1,6-biphosphate + ADP + proton | cytosol | 2.7.1.11 | (411462.6.peg.1321 and 411462.6.peg.1651) or (411462.6.peg.1329 and 411462.6.peg.1330) or 411462.6.peg.1358 or 411462.6.peg.806 | -
Phosphoglycolate Phosphatase | 2-phosphonatoglycolate(3-) + Water → glycolate + hydrogenphosphate | cytosol | 3.1.3.18 | 411462.6.peg.1428 or 411462.6.peg.972 | -
Phosphomannomutase | D-Mannose 1-phosphate ⇌ D-Mannose 6-phosphate | cytosol | 5.4.2.8 | 411462.6.peg.2316 | -
Phosphopentomutase | alpha-D-Ribose 1-phosphate ⇌ alpha-D-Ribose 5-phosphate | cytosol | 5.4.2.-, 5.4.2.2, 5.4.2.7 | 411462.6.peg.2275 or 411462.6.peg.66 | -
sucrose hydrolyzing enzyme | Water + Sucrose → D-Fructose + D-glucose | cytosol | 3.2.1.26 | - | -
L(+)-tartrate dehydratase | L-tartrate → Water + Oxaloacetate | cytosol | 4.2.1.32 | (411462.6.peg.2149 and 411462.6.peg.2150) or (411462.6.peg.994 and 411462.6.peg.995) | -
UDPglucose 4-Epimerase | UDPglucose ⇌ UDP-D-galactose(2-) | cytosol | 5.1.3.2 | (411462.6.peg.1524 and 411462.6.peg.1775) or 411462.6.peg.2374 | -
UDPglucose-Hexose-1-Phosphate Uridylyltransferase | D-galactopyranose 1-phosphate + UDPglucose ⇌ D-Glucose 1-phosphate + UDP-D-galactose(2-) | cytosol | 2.7.7.12 | - | -
xylose isomerase | aldehydo-D-xylose ⇌ D-xylulose | cytosol | 5.3.1.5 | - | -
Xylulokinase | ATP + D-xylulose → ADP + proton + D-xylulose 5-phosphate(2-) | cytosol | 2.7.1.17 | 411462.6.peg.1955 | -